One subsystem of iKS1317 (SysBioChalmers/Sco-GEM), a genome-scale metabolic model of Streptomyces coelicolor A3(2): 4 reactions and 1 gene.
The model file names no subsystems; reactions are grouped by the subsystem or pathway that their identifiers have in BiGG, VMH, KEGG or MetaCyc, so a group may be only a fragment of its pathway.

1. 3'-nucleotidase (UMP), EC 3.1.3.6
   3'-UMP + H2O -> Phosphate + Uridine  (extracellular)
   Genes: SC7H2.29
   Rhea 27893; KEGG R01877; MetaNetX MNXR94932

2. 3'-nucleotidase (CMP), EC 3.1.3.6
   3'-cmp + H2O -> Cytidine + Phosphate  (extracellular)
   Genes: SC7H2.29
   Rhea 27897; KEGG R02370; MetaNetX MNXR94934

3. 3'-nucleotidase (AMP), EC 3.1.3.6
   3'-AMP + H2O -> Adenosine + Phosphate  (extracellular)
   Genes: SC7H2.29
   Rhea 27901; KEGG R01562; MetaNetX MNXR94935

4. 3'-nucleotidase (GMP), EC 3.1.3.6
   3'-GMP + H2O -> Guanosine + Phosphate  (extracellular)
   Genes: SC7H2.29
   Rhea 27865; KEGG R02148; MetaNetX MNXR94936

Subsystem: Nucleotides and nucleic acids